A KEGG organism pathway
Organism: Staphylococcus aureus 502A (Prokaryotes > Bacteria > Bacilli > Staphylococcus)
Genes are placed on KEGG's reference pathway by orthology. The organism may not use every step.

Reaction sequence 1
1. D-Fructose 6-phosphate => D-Glucosamine 6-phosphate. L-Glutamine + D-Fructose 6-phosphate <=> L-Glutamate + D-Glucosamine 6-phosphate (R00768, EC 2.6.1.16). Catalysed by glutamine---fructose-6-phosphate transaminase (isomerizing): CH52_08210.
2. D-Glucosamine 6-phosphate => alpha-D-Glucosamine 1-phosphate. alpha-D-Glucosamine 1-phosphate <=> D-Glucosamine 6-phosphate (R02060, EC 5.4.2.10). Catalysed by phosphoglucosamine mutase: CH52_08180.
3. alpha-D-Glucosamine 1-phosphate => N-Acetyl-alpha-D-glucosamine 1-phosphate. Acetyl-CoA + alpha-D-Glucosamine 1-phosphate <=> CoA + N-Acetyl-alpha-D-glucosamine 1-phosphate (R05332, EC 2.3.1.157). Catalysed by bifunctional UDP-N-acetylglucosamine pyrophosphorylase / glucosamine-1-phosphate N-acetyltransferase: glmU (CH52_03340).
4. N-Acetyl-alpha-D-glucosamine 1-phosphate => UDP-N-acetyl-alpha-D-glucosamine. UTP + N-Acetyl-alpha-D-glucosamine 1-phosphate <=> Diphosphate + UDP-N-acetyl-alpha-D-glucosamine (R00416, EC 2.7.7.23). Catalysed by bifunctional UDP-N-acetylglucosamine pyrophosphorylase / glucosamine-1-phosphate N-acetyltransferase: glmU.
5. UDP-N-acetyl-alpha-D-glucosamine => UDP-N-acetyl-3-(1-carboxyvinyl)-D-glucosamine. Phosphoenolpyruvate + UDP-N-acetyl-alpha-D-glucosamine <=> UDP-N-acetyl-3-(1-carboxyvinyl)-D-glucosamine + Orthophosphate (R00660, EC 2.5.1.7). Catalysed by UDP-N-acetylglucosamine 1-carboxyvinyltransferase: CH52_08340, CH52_08460.
6. UDP-N-acetyl-3-(1-carboxyvinyl)-D-glucosamine => UDP-N-acetylmuramate. UDP-N-acetylmuramate + NAD+ <=> UDP-N-acetyl-3-(1-carboxyvinyl)-D-glucosamine + NADH + H+ (R03191, EC 1.3.1.98). Catalysed by UDP-N-acetylmuramate dehydrogenase: murB (CH52_02080). Alternatively: UDP-N-acetylmuramate + NADP+ <=> UDP-N-acetyl-3-(1-carboxyvinyl)-D-glucosamine + NADPH + H+ (R03192, EC 1.3.1.98). Catalysed by UDP-N-acetylmuramate dehydrogenase: murB.

Reaction sequence 2
1. UDP-N-acetyl-alpha-D-glucosamine => UDP-2-acetamido-2,6-dideoxy-beta-L-arabino-hexos-4-ulose. UDP-N-acetyl-alpha-D-glucosamine <=> UDP-2-acetamido-2,6-dideoxy-beta-L-arabino-hexos-4-ulose + H2O (R09697, EC 4.2.1.115). Catalysed by UDP-N-acetylglucosamine 4,6-dehydratase: CH52_04960.
2. UDP-2-acetamido-2,6-dideoxy-beta-L-arabino-hexos-4-ulose <=> UDP-2-acetamido-2,6-dideoxy-beta-L-lyxo-4-hexulose (R12553, EC 1.1.1.367). Catalysed by UDP-2-acetamido-2,6-beta-L-arabino-hexul-4-ose reductase: CH52_04955.
3. UDP-2-acetamido-2,6-dideoxy-beta-L-lyxo-4-hexulose => UDP-2-acetamido-2,6-dideoxy-beta-L-talose. UDP-2-acetamido-2,6-dideoxy-beta-L-lyxo-4-hexulose + NADPH + H+ <=> UDP-2-acetamido-2,6-dideoxy-beta-L-talose + NADP+ (R12552, EC 1.1.1.367). Catalysed by UDP-2-acetamido-2,6-beta-L-arabino-hexul-4-ose reductase: CH52_04955.
4. UDP-2-acetamido-2,6-dideoxy-beta-L-talose <=> UDP-N-acetyl-beta-L-fucosamine (R10676, EC 5.1.3.28). Catalysed by UDP-N-acetyl-L-fucosamine synthase: CH52_04950.

Reaction sequence 3
1. alpha-D-Glucose => alpha-D-Glucose 6-phosphate. ATP + alpha-D-Glucose <=> ADP + alpha-D-Glucose 6-phosphate (R01786, EC 2.7.1.2). Catalysed by glucokinase: CH52_11335.
2. alpha-D-Glucose 6-phosphate => D-Glucose 1-phosphate. D-Glucose 1-phosphate <=> alpha-D-Glucose 6-phosphate (R00959, EC 5.4.2.2). Catalysed by phosphoglucomutase: CH52_06535.
3. D-Glucose 1-phosphate => UDP-glucose. UTP + D-Glucose 1-phosphate <=> Diphosphate + UDP-glucose (R00289, EC 2.7.7.9). Catalysed by UTP--glucose-1-phosphate uridylyltransferase: CH52_06495.

Reaction sequence 4
1. UDP-N-acetyl-alpha-D-glucosamine <=> UDP-N-acetyl-D-mannosamine (R00420, EC 5.1.3.14). Catalysed by UDP-N-acetylglucosamine 2-epimerase (non-hydrolysing): CH52_04905, CH52_08405.
2. UDP-N-acetyl-D-mannosamine => UDP-N-acetyl-D-mannosaminouronate. UDP-N-acetyl-D-mannosamine + 2 NAD+ + H2O <=> UDP-N-acetyl-D-mannosaminouronate + 2 NADH + 2 H+ (R03317, EC 1.1.1.336). Catalysed by UDP-N-acetyl-D-mannosaminuronic acid dehydrogenase: CH52_04910.

Further reactions
- UDP-N-acetyl-alpha-D-glucosamine => UDP-2-acetamido-4-dehydro-2,6-dideoxyglucose. UDP-N-acetyl-alpha-D-glucosamine <=> UDP-2-acetamido-4-dehydro-2,6-dideoxyglucose + H2O (R10266, EC 4.2.1.135). Catalysed by UDP-N-acetylglucosamine 4,6-dehydratase: CH52_04965.
- D-Fructose 6-phosphate <=> D-Mannose 6-phosphate. D-Mannose 6-phosphate <=> D-Fructose 6-phosphate (R00772, EC 5.3.1.8). Catalysed by mannose-6-phosphate isomerase: CH52_05795, CH52_08245.
- UDP-glucose <=> UDP-alpha-D-galactose (R00291, EC 5.1.3.2). Catalysed by UDP-glucose 4-epimerase: CH52_05085.
- alpha-D-Glucose 6-phosphate <=> D-Fructose 6-phosphate (R13199, EC 5.3.1.9). Catalysed by glucose-6-phosphate isomerase: CH52_01065.
- D-Fructose => D-Fructose 6-phosphate. ATP + D-Fructose <=> ADP + D-Fructose 6-phosphate (R00760, EC 2.7.1.4). Catalysed by fructokinase: CH52_08800.

This pathway is Biosynthesis of nucleotide sugars - Staphylococcus aureus 502A.
KEGG pathway saud01250
Class: Pathway map

Modules complete in this genome
- UDP-Glc biosynthesis, Glc => UDP-Glc (M00549)
- UDP-L-FucNAc biosynthesis, UDP-GlcNAc => UDP-L-FucNAc (M00923)
- UDP-GlcNAc biosynthesis, prokaryotes, Fru-6P => UDP-GlcNAc (M00909)
- UDP-MurNAc biosynthesis, Fru-6P => UDP-MurNAc (M00995)
- UDP-ManNAcA biosynthesis, UDP-GlcNAc => UDP-ManNAcA (M01014)
